One subsystem of AGORA2 Pediococcus acidilactici DSM 20284, a genome-scale metabolic model of Pediococcus acidilactici DSM 20284, version 2.01: 8 reactions and 5 genes.
Reactions are grouped by the subsystem they have in other AGORA2 strains.

1. acetyl-CoA C-acyltransferase (butanoyl-CoA) (r), EC 2.3.1.16
   Acetyl-CoA + Butanoyl-CoA <-> 3-Oxohexanoyl-CoA + CoA  (cytoplasm)
   Genes: 862514.3.peg.430 or 862514.3.peg.430

2. acetyl-CoA C-acyltransferase (hexanoyl-CoA) (r), EC 2.3.1.16
   Acetyl-CoA + Hexanoyl-CoA (n-C6:0CoA) <-> 3-Oxooctanoyl-CoA + CoA  (cytoplasm)
   Genes: 862514.3.peg.430

3. acetyl-CoA C-acyltransferase (octanoyl-CoA) (r), EC 2.3.1.16
   Acetyl-CoA + Octanoyl-CoA (n-C8:0CoA) <-> 3-Oxodecanoyl-CoA + CoA  (cytoplasm)
   Genes: 862514.3.peg.430

4. acetyl-CoA C-acyltransferase (decanoyl-CoA) (r), EC 2.3.1.16
   Acetyl-CoA + Decanoyl-CoA (n-C10:0CoA) <-> 3-Oxododecanoyl-CoA + CoA  (cytoplasm)
   Genes: 862514.3.peg.430

5. acetyl-CoA C-acyltransferase (dodecanoyl-CoA) (r), EC 2.3.1.16
   Acetyl-CoA + Dodecanoyl-CoA (n-C12:0CoA) <-> 3-Oxotetradecanoyl-CoA + CoA  (cytoplasm)
   Genes: 862514.3.peg.430

6. acetyl-CoA C-acyltransferase (tetradecanoyl-CoA) (r), EC 2.3.1.16
   Acetyl-CoA + Tetradecanoyl-CoA (n-C14:0CoA) <-> 3-oxopalmitoyl-CoA(4-) + CoA  (cytoplasm)
   Genes: 862514.3.peg.430

7. Acetyl Coenzyme A Acp Transacylase, EC 2.3.1.38
   acyl carrier protein + Acetyl-CoA <-> Acetyl-ACP + CoA  (cytoplasm)
   Genes: 862514.3.peg.239 and 862514.3.peg.243 and 862514.3.peg.946

8. Malonyl Coenzyme A-Acp Transacylase, EC 2.3.1.85
   acyl carrier protein + Malonyl-CoA <-> CoA + Malonyl-[acyl-carrier protein]  (cytoplasm)
   Genes: 862514.3.peg.241

Genes: 862514.3.peg.430, 862514.3.peg.239, 862514.3.peg.243, 862514.3.peg.946, 862514.3.peg.241

Subsystem: Fatty acid oxidation